# Cardiolipin Biosynthesis CL(i-13:0/i-12:0/i-19:0/a-21:0) (SMP0057121, PW058042)

Organism: Homo sapiens
Category: Disease

## Steps
1. NADH + Dihydroxyacetone phosphate + Hydrogen Ion => NAD + Glycerol 3-phosphate; catalysed by Glycerol-3-phosphate dehydrogenase [NAD(+)], cytoplasmic (GPD1)
2. Isotridecanoyl-CoA + Glycerol 3-phosphate => Coenzyme A + LPA(i-13:0/0:0); catalysed by Glycerol-3-phosphate acyltransferase 1, mitochondrial (GPAM)
3. LPA(i-13:0/0:0) + Isododecanoyl-CoA => Coenzyme A + PA(i-13:0/i-12:0); catalysed by 1-acyl-sn-glycerol-3-phosphate acyltransferase epsilon (AGPAT5)
4. Cytidine triphosphate + PA(i-13:0/i-12:0) => CDP-DG(i-13:0/i-12:0) + Pyrophosphate; catalysed by Phosphatidate cytidylyltransferase 2 (CDS2); EC 2.7.7.41
5. CDP-DG(i-13:0/i-12:0) + Glycerol 3-phosphate => Cytidine monophosphate + PGP(i-13:0/i-12:0); catalysed by CDP-diacylglycerol--glycerol-3-phosphate 3-phosphatidyltransferase, mitochondrial (PGS1); EC 2.7.8.5
6. Water + PGP(i-13:0/i-12:0) => PG(i-13:0/i-12:0) + Phosphate; catalysed by Phosphatidylglycerophosphatase and protein-tyrosine phosphatase 1 (PTPMT1)
7. CDP-DG(i-19:0/a-21:0) + PG(i-13:0/i-12:0) => Cytidine monophosphate + CL(i-13:0/i-12:0/i-19:0/a-21:0); catalysed by Cardiolipin synthase (CRLS1)

## Linked pathways
Glycolysis via Dihydroxyacetone phosphate

## Proteins
Phosphatidate cytidylyltransferase 2 (CDS2, O95674); Cardiolipin synthase (CRLS1, Q9UJA2); CDP-diacylglycerol--glycerol-3-phosphate 3-phosphatidyltransferase, mitochondrial (PGS1, Q32NB8); Glycerol-3-phosphate acyltransferase 1, mitochondrial (GPAM, Q9HCL2); Glycerol-3-phosphate dehydrogenase [NAD(+)], cytoplasmic (GPD1, P21695); Phosphatidylglycerophosphatase and protein-tyrosine phosphatase 1 (PTPMT1, Q8WUK0); 1-acyl-sn-glycerol-3-phosphate acyltransferase epsilon (AGPAT5, Q9NUQ2)

## Metabolites
CDP-DG(i-13:0/i-12:0); CDP-DG(i-19:0/a-21:0); CL(i-13:0/i-12:0/i-19:0/a-21:0); Coenzyme A; Cytidine monophosphate; Cytidine triphosphate; Dihydroxyacetone phosphate; Glycerol 3-phosphate; Hydrogen Ion; Isododecanoyl-CoA; Isotridecanoyl-CoA; LPA(i-13:0/0:0); NAD; NADH; PA(i-13:0/i-12:0); PG(i-13:0/i-12:0); PGP(i-13:0/i-12:0); Phosphate; Pyrophosphate; Water

## Summary
Cardiolipin (CL) is an important component of the inner mitochondrial membrane where it constitutes about 20% of the total lipid composition. It is essential for the optimal function of numerous enzymes that are involved in mitochondrial energy metabolism. (Wikipedia) Cardiolipin biosynthesis occurs mainly in the mitochondria, but there also exists an alternative synthesis route for CDP-diacylglycerol that takes place in the endoplasmic reticulum. This second route may supplement this pathway. All membrane-localized enzymes are coloured dark green in the image. First, dihydroxyacetone phosphate (or glycerone phosphate) from glycolysis is used by the cytosolic enzyme glycerol-3-phosphate dehydrogenase [NAD(+)] to synthesize sn-glycerol 3-phosphate. Second, the mitochondrial outer membrane enzyme glycerol-3-phosphate acyltransferase esterifies an acyl-group to the sn-1 position of sn-glycerol 3-phosphate to form 1-acyl-sn-glycerol 3-phosphate (lysophosphatidic acid or LPA). Third, the enzyme 1-acyl-sn-glycerol-3-phosphate acyltransferase converts LPA into phosphatidic acid (PA or 1,2-diacyl-sn-glycerol 3-phosphate) by esterifying an acyl-group to the sn-2 position of the glycerol backbone. PA is then transferred to the inner mitochondrial membrane to continue cardiolipin synthesis. Fourth, magnesium-dependent phosphatidate cytidylyltransferase catalyzes the conversion of PA into CDP-diacylglycerol. Fifth, CDP-diacylglycerol--glycerol-3-phosphate 3-phosphatidyltransferase synthesizes phosphatidylglycerophosphate (PGP). Sixth, phosphatidylglycerophosphatase and protein-tyrosine phosphatase dephosphorylates PGP to form phosphatidylglycerol (PG). Last, cardiolipin synthase catalyzes the synthesis of cardiolipin by transferring a phosphatidyl group from a second CDP-diacylglycerol to PG. It requires a divalent metal cation cofactor. Newly synthesized cardiolipins undergo remodeling, a process carried out by the enzyme tafazzin. A mutated tafazzin gene disrupts this post-synthetic remodeling and causes Barth syndrome (BTHS), an X-linked human disease (PMID: 16973164). BTHS patients seem to lack acyl specificity and consequently, many potential cardiolipin species can exist (PMID: 16226238).

## References
PMID 16678169, PMID 21173190, PMID 22409430, PMID 18238778, PMID 16460752, PMID 24549054, PMID 7772607, PMID 14702039, PMID 17974005